One subsystem of output (mishakula-group/BioEMMA_article), a genome-scale metabolic model of an organism or community that the file does not name: 16 reactions and 8 genes.

- ATP + 2'-Deoxy-5-hydroxymethylcytidine-5'-diphosphate <=> ADP + 2'-Deoxy-5-hydroxymethylcytidine-5'-triphosphate in the cytosol. ATP:2'-deoxy-5-hydroxymethylcytidine-5'-diphosphate phosphotransferase (EC 2.7.4.6), encoded by BJKHBEAE_01186 or BJKHBEAE_02539. KEGG R00139; MetaNetX MNXR106405.
- ATP + UDP <=> ADP + UTP in the cytosol. ATP:UDP phosphotransferase (EC 2.7.4.6), encoded by BJKHBEAE_01186 or BJKHBEAE_02539. KEGG R00156; MetaNetX MNXR101935.
- ATP + GDP <=> ADP + GTP in the cytosol. ATP:GDP phosphotransferase (EC 2.7.4.6), encoded by BJKHBEAE_01186 or BJKHBEAE_02539. KEGG R00330; MetaNetX MNXR96119.
- ATP + NDP <=> ADP + NTP in the cytosol. ATP:nucleoside-diphosphate phosphotransferase (EC 2.7.4.6), encoded by BJKHBEAE_01186 or BJKHBEAE_02539. KEGG R00331; MetaNetX MNXR106478.
- ATP + GTP => 2 H+ + AMP + Guanosine 5'-triphosphate,3'-diphosphate in the cytosol. ATP:GTP 3'-diphosphotransferase (EC 2.7.6.5), encoded by BJKHBEAE_00836 or BJKHBEAE_02127. KEGG R00429; MetaNetX MNXR100457.
- H2O + Guanosine 5'-triphosphate,3'-diphosphate => Phosphate + H+ + Guanosine 3',5'-bis(diphosphate) in the cytosol. Guanosine 3'-diphosphate 5'-triphosphate 5'-phosphohydrolase (EC 3.6.1.11), encoded by BJKHBEAE_00796 or BJKHBEAE_01203 or BJKHBEAE_01543 or BJKHBEAE_03054. KEGG R03409; MetaNetX MNXR100099.
- H2O + Guanosine 3',5'-bis(diphosphate) => PPi + GDP in the cytosol. guanosine-3',5'-bis(diphosphate) 3'-diphosphohydrolase (EC 3.1.7.2), encoded by BJKHBEAE_00836 or BJKHBEAE_02127. KEGG R00336; MetaNetX MNXR103109.
- ATP + CDP <=> ADP + CTP in the cytosol. ATP:CDP phosphotransferase (EC 2.7.4.6), encoded by BJKHBEAE_01186 or BJKHBEAE_02539. KEGG R00570; MetaNetX MNXR101936.
- ATP + IDP <=> ADP + ITP in the cytosol. ATP:IDP phosphotransferase (EC 2.7.4.6), encoded by BJKHBEAE_01186 or BJKHBEAE_02539. KEGG R00722; MetaNetX MNXR101941.
- ATP + dADP <=> ADP + dATP in the cytosol. ATP:dADP phosphotransferase (EC 2.7.4.6), encoded by BJKHBEAE_01186 or BJKHBEAE_02539. KEGG R01137; MetaNetX MNXR101940.
- ATP + dGDP <=> ADP + dGTP in the cytosol. ATP:dGDP phosphotransferase (EC 2.7.4.6), encoded by BJKHBEAE_01186 or BJKHBEAE_02539. KEGG R01857; MetaNetX MNXR96118.
- ATP + dTDP <=> ADP + TTP in the cytosol. ATP:dTDP phosphotransferase (EC 2.7.4.6), encoded by BJKHBEAE_01186 or BJKHBEAE_02539. KEGG R02093; MetaNetX MNXR101937.
- ATP + dCDP <=> ADP + dCTP in the cytosol. ATP:dCDP phosphotransferase (EC 2.7.4.6), encoded by BJKHBEAE_01186 or BJKHBEAE_02539. KEGG R02326; MetaNetX MNXR101939.
- ATP + dUDP <=> ADP + dUTP in the cytosol. ATP:dUDP phosphotransferase (EC 2.7.4.6), encoded by BJKHBEAE_01186 or BJKHBEAE_02539. KEGG R02331; MetaNetX MNXR101938.
- ATP + dIDP <=> ADP + dITP in the cytosol. ATP:dIDP phosphotransferase (EC 2.7.4.6), encoded by BJKHBEAE_01186 or BJKHBEAE_02539. KEGG R03530; MetaNetX MNXR101934.
- ATP + GDP => 2 H+ + AMP + Guanosine 3',5'-bis(diphosphate) in the cytosol. GDP diphosphokinase (EC 2.7.6.5), encoded by BJKHBEAE_00836 or BJKHBEAE_02127. MetaNetX MNXR100088.

Genes: BJKHBEAE_01186, BJKHBEAE_02539, BJKHBEAE_00836, BJKHBEAE_02127, BJKHBEAE_00796, BJKHBEAE_01203, BJKHBEAE_01543, BJKHBEAE_03054

Subsystem: ppGpp biosynthesis